One subsystem of EMBL GEMs Clostridium asparagiforme DSM 15981, a genome-scale metabolic model of Clostridium asparagiforme DSM 15981: 8 reactions and 11 genes.
The model file names no subsystems; reactions are grouped by the subsystem or pathway that their identifiers have in BiGG, VMH, KEGG or MetaCyc, so a group may be only a fragment of its pathway.

1. Alanine racemase, EC 5.1.1.1
   L-Alanine <=> D-Alanine  (cytosol)
   Genes: WP_007720173.1

2. L-alanine transaminase, EC 2.6.1.2
   2-Oxoglutarate + L-Alanine <=> L-Glutamate + Pyruvate  (cytosol)
   Genes: NQ535_RS19105 or NQ535_RS25100

3. Aspartate transaminase, EC 2.6.1.1
   2-Oxoglutarate + L-Aspartate <=> L-Glutamate + Oxaloacetate  (cytosol)
   Genes: WP_007708203.1 or phnW or NQ535_RS19105

4. Aspartate semialdehyde dehydrogenase  irreversible, EC 1.2.1.11
   4-Phospho-L-aspartate + H+ + Nicotinamide adenine dinucleotide phosphate - reduced => L-Aspartate 4-semialdehyde + Nicotinamide adenine dinucleotide phosphate + Phosphate  (cytosol)
   Genes: asd

5. L-asparaginase, EC 3.5.1.38
   L-Asparagine + H2O => L-Aspartate + Ammonium  (cytosol)
   Genes: NQ535_RS10705 or NQ535_RS15955

6. Asparagine synthase (glutamine-hydrolysing), EC 6.3.5.4
   L-Aspartate + ATP + L-Glutamine + H2O => AMP + L-Asparagine + L-Glutamate + H+ + Diphosphate  (cytosol)
   Genes: WP_007711118.1

7. Asparagine synthetase, EC 6.3.1.1
   L-Aspartate + ATP + Ammonium => AMP + L-Asparagine + H+ + Diphosphate  (cytosol)
   Genes: WP_040412076.1

8. L-aspartase, EC 4.3.1.1
   L-Aspartate => Fumarate + Ammonium  (cytosol)
   Genes: NQ535_RS00225

Subsystem: Alanine and Aspartate Metabolism